SoFBA (taritkonuntakiet/dphil-fba-models): adenosine nucleotides less_thanigreater_thande novoless_than/igreater_than biosynthesis
Organism: an organism or community that the file does not name
10 reactions and 16 genes.

- 0.65 ATP + 0.65 H+ + 0.35 aATP + AMP <=> aADP + ADP in the cytosol. ADENYL-KIN-RXN:Adenylate kinase (EC 2.7.4.3), encoded by (SOLYC08G077300.2) or (SOLYC06G065270.2) or (SOLYC02G093990.2) or (SOLYC09G007180.2) or (SOLYC03G111200.2) or (SOLYC04G049690.2) or (SOLYC06G075310.2) or (SOLYC01G088480.2) or (SOLYC05G014980.2) or (SOLYC03G083610.2) or (SOLYC12G010380.1) or (SOLYC11G072410.1) or (SOLYC03G005050.2).
- 0.9 ATP + AMP + 0.1 aATP + 0.3 H+ <=> 1.6 ADP + 0.4 aADP in the compartment p. ADENYL-KIN-RXN:Adenylate kinase (EC 2.7.4.3), encoded by (SOLYC08G077300.2) or (SOLYC06G065270.2) or (SOLYC02G093990.2) or (SOLYC09G007180.2) or (SOLYC03G111200.2) or (SOLYC04G049690.2) or (SOLYC06G075310.2) or (SOLYC01G088480.2) or (SOLYC05G014980.2) or (SOLYC03G083610.2) or (SOLYC12G010380.1) or (SOLYC11G072410.1) or (SOLYC03G005050.2).
- AMP + 0.3 H+ + 0.9 ATP + 0.1 aATP <=> 1.6 ADP + 0.4 aADP in the mitochondrion. ADENYL-KIN-RXN:Adenylate kinase (EC 2.7.4.3), encoded by (SOLYC08G077300.2) or (SOLYC06G065270.2) or (SOLYC02G093990.2) or (SOLYC09G007180.2) or (SOLYC03G111200.2) or (SOLYC04G049690.2) or (SOLYC06G075310.2) or (SOLYC01G088480.2) or (SOLYC05G014980.2) or (SOLYC03G083610.2) or (SOLYC12G010380.1) or (SOLYC11G072410.1) or (SOLYC03G005050.2).
- L-ASPARTATE + 0.1 aGTP + IMP + 0.9 GTP => 0.8 aGDP + 1.3 H+ + ADENYLOSUCC + 0.2 GDP + Pi in the compartment p. ADENYLOSUCCINATE-SYNTHASE-RXN:adenylosuccinate synthetase (EC 6.3.4.4), encoded by (SOLYC02G085520.2) or (SOLYC10G080320.1).
- ADENYLOSUCC => AMP + FUM in the compartment p. AMPSYN-RXN:Adenylosuccinate lyase (EC 4.3.2.2), encoded by SOLYC07G006530.2.
- AMP + 0.65 ATP + 0.35 aATP + 0.65 H+ <=> aADP + ADP in the cytosol. ADENYL-KIN-RXN:Adenylate kinase (EC 2.7.4.3), encoded by (SOLYC08G077300.2) or (SOLYC06G065270.2) or (SOLYC02G093990.2) or (SOLYC09G007180.2) or (SOLYC03G111200.2) or (SOLYC04G049690.2) or (SOLYC06G075310.2) or (SOLYC01G088480.2) or (SOLYC05G014980.2) or (SOLYC03G083610.2) or (SOLYC12G010380.1) or (SOLYC11G072410.1) or (SOLYC03G005050.2).
- 0.9 ATP + AMP + 0.1 aATP + 0.3 H+ <=> 0.4 aADP + 1.6 ADP in the compartment p. ADENYL-KIN-RXN:Adenylate kinase (EC 2.7.4.3), encoded by (SOLYC08G077300.2) or (SOLYC06G065270.2) or (SOLYC02G093990.2) or (SOLYC09G007180.2) or (SOLYC03G111200.2) or (SOLYC04G049690.2) or (SOLYC06G075310.2) or (SOLYC01G088480.2) or (SOLYC05G014980.2) or (SOLYC03G083610.2) or (SOLYC12G010380.1) or (SOLYC11G072410.1) or (SOLYC03G005050.2).
- 0.1 aATP + 0.9 ATP + AMP + 0.3 H+ <=> 0.4 aADP + 1.6 ADP in the mitochondrion. ADENYL-KIN-RXN:Adenylate kinase (EC 2.7.4.3), encoded by (SOLYC08G077300.2) or (SOLYC06G065270.2) or (SOLYC02G093990.2) or (SOLYC09G007180.2) or (SOLYC03G111200.2) or (SOLYC04G049690.2) or (SOLYC06G075310.2) or (SOLYC01G088480.2) or (SOLYC05G014980.2) or (SOLYC03G083610.2) or (SOLYC12G010380.1) or (SOLYC11G072410.1) or (SOLYC03G005050.2).
- 0.9 GTP + 0.1 aGTP + L-ASPARTATE + IMP => 1.3 H+ + ADENYLOSUCC + Pi + 0.8 aGDP + 0.2 GDP in the compartment p. ADENYLOSUCCINATE-SYNTHASE-RXN:adenylosuccinate synthetase (EC 6.3.4.4), encoded by (SOLYC02G085520.2) or (SOLYC10G080320.1).
- ADENYLOSUCC => AMP + FUM in the compartment p. AMPSYN-RXN:Adenylosuccinate lyase (EC 4.3.2.2), encoded by SOLYC07G006530.2.